One subsystem of SRR9222121.asm1 (Gibbons-Lab/2021_microbiome_course_data), a genome-scale metabolic model of an organism or community that the file does not name: 4 reactions and 3 genes.
The model file names no subsystems; reactions are grouped by the subsystem or pathway that their identifiers have in BiGG, VMH, KEGG or MetaCyc, so a group may be only a fragment of its pathway.

1. 2-dehydropantoate formaldehyde-lyase (3-methyl-2-oxobutanoate-forming), EC 2.1.2.11, 4.1.2.12
   2-Dehydropantoate <=> 3-Methyl-2-oxobutanoate + Formaldehyde  (cytosol)
   Genes: k141_755_5

2. Pantoate---beta-alanine ligase, EC 6.3.2.1
   Beta-Alanine + ATP + (R)-Pantoate => AMP + H+ + (R)-Pantothenate + Diphosphate  (cytosol)
   Genes: k141_755_6

3. ACPPD
   H2O + Holo[acp] => Apo[acp] + 2 H+ + Pantetheine 4'-phosphate  (cytosol)
   Genes: k141_1352_59

4. HACPS
   Apo[acp] + CoA => Holo[acp] + Adenosine 3',5'-bisphosphate  (cytosol)

Genes: k141_755_5, k141_1352_59, k141_755_6

Subsystem: Pantothenate and CoA biosynthesis